Butanoate metabolism in Streptococcus agalactiae FSL C1 494
Subsystem of AGORA2 Streptococcus agalactiae FSL C1 494, a genome-scale metabolic model of Streptococcus agalactiae FSL C1 494, version 2.01. It holds 5 reactions and 10 genes.

reaction | equation | compartment | EC | gene rule | PMID
acetolactate decarboxylase | (S)-2-Acetolactate + H+ → (R)-Acetoin + CO2 | cytosol | 4.1.1.5 | SAG0024_RS122065 or budA | -
acetoin dehydrogenase complex | (R)-Acetoin + CoA + NAD+ ⇌ Acetaldehyde + Acetyl-CoA + H+ + NADH | cytosol | 2.3.1.190 | SAG0024_RS113570 and SAG0024_RS113575 and SAG0024_RS113585 and SAG0024_RS113580 | -
R R butanediol dehydrogenase | R R 2 3 Butanediol + NAD+ ⇌ (R)-Acetoin + H+ + NADH | cytosol | 1.1.1.4 | SAG0024_RS120160 | -
acetoacetyl-CoA reductase reversible | Acetoacetyl-CoA + H+ + NADPH → (S)-3-hydroxybutanoyl-CoA(4-) + NADP+ | cytosol | - | (WP_000153118.1 or SAG0024_RS117515) or (WP_000153118.1 or SAG0024_RS117515) | -
succinate-semialdehyde dehydrogenase (NAD), reversible | H2O + NAD+ + Succinic semialdehyde ⇌ 2 H+ + NADH + Succinate | cytosol | 1.2.1.16, 1.2.1.24 | SAG0024_RS118865 | -